peptidoglycan recycling I in an organism or community that the file does not name
Subsystem of UTI89 (PaulineGHG/aucomana), a genome-scale metabolic model of an organism or community that the file does not name. It holds 12 reactions and 16 genes.

- GlcNAc-1,6-anhMurNAc-L-Ala-γ-D-Glu-DAP-D-Ala + H2O => N-acetyl-β-D-glucosamine-1,6-anhydro-N-acetyl-β-D-muramate + L-alanyl-γ-D-glutamyl-meso-2,6-diaminopimeloyl-D-alanine in the cytosol. N-acetylmuramoyl-L-alanine amidase AmiB precursor, encoded by (UTI89_C4769) or (UTI89_C3218) or (UTI89_C0118) or (UTI89_C2768) or (UTI89_C0870).
- N-acetyl-β-D-glucosamine-1,6-anhydro-N-acetyl-β-D-muramate + H2O => N-acetyl-β-D-glucosamine + 1,6-anhydro-N-acetyl-β-muramate in the cytosol. conserved hypothetical protein, encoded by UTI89_C1235.
- 1,6-anhydro-N-acetyl-β-muramate + ATP + H2O => H+ + N-acetyl-D-muramate 6-phosphate + ADP in the cytosol. ATP:1,6-anhydro-N-acetyl-beta-muramate 6-phosphotransferase, encoded by UTI89_C1831.
- N-acetyl-D-muramate 6-phosphate + H2O <=> N-acetyl-D-glucosamine 6-phosphate + (R)-lactate in the cytosol. MurNAc-6-P etherase, encoded by UTI89_C2760.
- N-acetyl-D-glucosamine 6-phosphate + H2O => D-glucosamine 6-phosphate + acetate in the cytosol. N-acetylglucosamine-6-phosphate deacetylase, encoded by (UTI89_C3566) or (UTI89_C0671).
- D-glucosamine 6-phosphate <=> α-D-glucosamine 1-phosphate in the cytosol. D-Glucosamine 1-phosphate 1,6-phosphomutase, encoded by UTI89_C3608.
- acetyl-CoA + α-D-glucosamine 1-phosphate => N-acetyl-α-D-glucosamine 1-phosphate + CoA + H+ in the cytosol. bifunctional N-acetyl glucosamine-1-phosphate uridyltransferase/glucosamine-1-phosphate acetyltransferase, encoded by UTI89_C4282.
- UTP + H+ + N-acetyl-α-D-glucosamine 1-phosphate => UDP-N-acetyl-α-D-glucosamine + diphosphate in the cytosol. bifunctional N-acetyl glucosamine-1-phosphate uridyltransferase/glucosamine-1-phosphate acetyltransferase, encoded by UTI89_C4282.
- UDP-N-acetyl-α-D-glucosamine + phosphoenolpyruvate => UDP-N-acetyl-α-D-glucosamine-enolpyruvate + phosphate in the cytosol. UDP-N-glucosamine 1-carboxyvinyltransferase, encoded by UTI89_C3623.
- H+ + NADPH + UDP-N-acetyl-α-D-glucosamine-enolpyruvate => NADP+ + UDP-N-acetyl-α-D-muramate in the cytosol. UDP-N-acetylenolpyruvoylglucosamine reductase, encoded by UTI89_C3804.
- UDP-N-acetyl-α-D-muramate + ATP + L-alanyl-γ-D-glutamyl-meso-diaminopimelate => H+ + UDP-N-acetyl-α-D-muramoyl-L-alanyl-γ-D-glutamyl-meso-2,6-diaminopimelate + ADP + phosphate in the cytosol. RXN0-2361, encoded by UTI89_C4837.
- L-alanyl-γ-D-glutamyl-meso-2,6-diaminopimeloyl-D-alanine + H2O => D-alanine + L-alanyl-γ-D-glutamyl-meso-diaminopimelate in the cytosol. muramoyltetrapeptide carboxypeptidase, encoded by UTI89_C1378.